One subsystem of SRR9274744.asm1 (Gibbons-Lab/2021_microbiome_course_data), a genome-scale metabolic model of an organism or community that the file does not name: 8 reactions and 16 genes.
The model file names no subsystems; reactions are grouped by the subsystem or pathway that their identifiers have in BiGG, VMH, KEGG or MetaCyc, so a group may be only a fragment of its pathway.

- L-Glutamine + H2O => L-Glutamate + Ammonium in the periplasm. Glutaminase (EC 1.4.1.13, 1.4.7.1, 3.5.1.2, 3.5.1.38, 4.3.3.6, 6.3.4.2, 6.3.5.2, 6.3.5.4, 6.3.5.5), encoded by k141_59_11 or k141_79_96. Rhea 15889, 15890; KEGG R00256; MetaNetX MNXR100030.
- ATP + L-Glutamate + Ammonium => ADP + L-Glutamine + H+ + Phosphate in the cytosol. Glutamine synthetase (EC 6.3.1.2), encoded by k141_61_97. Rhea 16169, 16170; KEGG R00253; MetaNetX MNXR100024.
- L-Glutamine + H2O => L-Glutamate + Ammonium in the cytosol. Glutaminase (EC 1.4.1.13, 1.4.7.1, 3.5.1.2, 3.5.1.38, 4.3.3.6, 6.3.4.2, 6.3.5.2, 6.3.5.4, 6.3.5.5), encoded by k141_100_39 or k141_14_45 or k141_50_32 or k141_71_4 or k141_78_162 or k141_78_163 or k141_78_56 or k141_79_96. Rhea 15889, 15890; KEGG R00256; MetaNetX MNXR100030.
- L-Glutamate + H+ => 4-Aminobutanoate + CO2 in the cytosol. Glutamate Decarboxylase (EC 4.1.1.15), encoded by k141_128_8 or k141_78_55. Rhea 17785, 17786; KEGG R00261; MetaNetX MNXR95942.
- L-Glutamate + H2O + NAD+ <=> 2-Oxoglutarate + H+ + NADH + Ammonium in the cytosol. Glutamate dehydrogenase  NAD (EC 1.4.1.2, 1.4.1.3, 1.4.1.4), encoded by k141_97_25. Rhea 15133, 15134; KEGG R00243; MetaNetX MNXR100085.
- L-Glutamate + H2O + NADP+ <=> 2-Oxoglutarate + H+ + NADPH + Ammonium in the cytosol. Glutamate dehydrogenase (NADP) (EC 1.4.1.13, 1.4.1.3, 1.4.1.4), encoded by k141_97_25 or (k141_71_4 and k141_78_172). Rhea 11612, 11613; KEGG R00248; MetaNetX MNXR100086.
- 2-Oxoglutarate + L-Glutamine + H+ + NADH => 2 L-Glutamate + NAD+ in the cytosol. Glutamate synthase  NADH2 (EC 1.4.1.14), encoded by k141_71_4 or k141_78_172 or k141_78_25 or (k141_78_172 and k141_78_173). Rhea 13753, 13754; KEGG R00093; MetaNetX MNXR100289.
- 2-Oxoglutarate + L-Glutamine + H+ + NADPH => 2 L-Glutamate + NADP+ in the cytosol. Glutamate synthase (NADPH) (EC 1.4.1.13), encoded by k141_71_4 or k141_78_172 or k141_78_25 or (k141_71_4 and k141_78_172) or (k141_78_172 and k141_78_173). Rhea 15501, 15502; KEGG R00114; MetaNetX MNXR100291.

Subsystem: Glutamate metabolism